AGORA2 Clostridium bolteae 90B3: Pentose phosphate pathway
Organism: Clostridium bolteae 90B3
27 reactions and 125 genes.

1. 5-dehydro-D-gluconate reductase (5DGLCNR), EC 1.1.1.69
   5-Dehydro-D-gluconate + proton + Nicotinamide adenine dinucleotide phosphate - reduced ⇌ D-gluconate + Nicotinamide adenine dinucleotide phosphate  (cytosol)
   Genes: WP_002569728.1

2. D-Glucono-1,5-lactone lactonohydrolase (G15LACH), EC 3.1.1.17
   Gluconolactone + Water ⇌ D-gluconate + proton  (cytosol)
   Genes: HMPREF1089_RS13265 or WP_002574355.1

3. Gluconate dehydratase (GLCND), EC 4.2.1.39
   D-gluconate → 2-Dehydro-3-deoxy-D-gluconate + Water  (cytosol)
   Genes: HMPREF1089_RS06145

4. Deoxyribokinase (DRBK), EC 2.7.1.15
   ATP + 2-deoxy-D-ribose → 2-deoxy-D-ribose 5-phosphate(2-) + ADP + proton  (cytosol)
   Genes: HMPREF1089_RS10735 or HMPREF1089_RS24660 or WP_002575742.1 or WP_002576845.1 or WP_002577328.1 or HMPREF1089_RS04635 or HMPREF1089_RS07660 or WP_002574218.1 or HMPREF1089_RS27555 or HMPREF1089_RS04455 or HMPREF1089_RS06995 or HMPREF1089_RS15655 or HMPREF1089_RS24435 or HMPREF1089_RS14090

5. 2-Deoxy-D-ribose-5-phosphate acetaldehyde-lyase (DRPAr), EC 4.1.2.4
   2-deoxy-D-ribose 5-phosphate(2-) ⇌ Acetaldehyde + Glyceraldehyde 3-phosphate  (cytosol)
   Genes: HMPREF1089_RS20445 or HMPREF1089_RS24440 or HMPREF1089_RS22465

6. 2-dehydro-3-deoxy-D-gluconate-6-phosphate (EDA_R), EC 4.1.2.14
   2-Dehydro-3-deoxy-D-gluconate 6-phosphate ⇌ Glyceraldehyde 3-phosphate + Pyruvate  (cytosol)
   Genes: HMPREF1089_RS09030 and HMPREF1089_RS09030

7. Transaldolase (TALA), EC 2.2.1.2
   Glyceraldehyde 3-phosphate + Sedoheptulose 7-phosphate ⇌ D-Erythrose 4-phosphate + D-Fructose 6-phosphate  (cytosol)
   Genes: HMPREF1089_RS27565 or WP_002569030.1

8. Sedoheptulose 1,7-bisphosphate D-glyceraldehyde-3-phosphate-lyase (FBA3), EC 4.1.2.13
   Sedoheptulose 1,7-bisphosphate ⇌ Dihydroxyacetone phosphate + D-Erythrose 4-phosphate  (cytosol)
   Genes: (HMPREF1089_RS26885 or HMPREF1089_RS24605 or HMPREF1089_RS00440 or HMPREF1089_RS24635 or HMPREF1089_RS10740 or HMPREF1089_RS24600 or HMPREF1089_RS07675 or HMPREF1089_RS00435 or HMPREF1089_RS28935 or HMPREF1089_RS04460 or HMPREF1089_RS28945 or HMPREF1089_RS28225 or HMPREF1089_RS28920 or HMPREF1089_RS24215 or HMPREF1089_RS18520 or HMPREF1089_RS28430 or HMPREF1089_RS28195) or HMPREF1089_RS13705

9. Transketolase (TKT2), EC 2.2.1.1
   D-Erythrose 4-phosphate + D-xylulose 5-phosphate(2-) ⇌ D-Fructose 6-phosphate + Glyceraldehyde 3-phosphate  (cytosol)
   Genes: (WP_051074896.1 or WP_002577103.1 or WP_002577704.1 or WP_002578031.1 or WP_002577705.1 or WP_002575807.1 or WP_002577102.1 or WP_002574201.1 or WP_002574202.1 or HMPREF1089_RS04170 or WP_002578030.1) or (HMPREF1089_RS19710 or HMPREF1089_RS04140 or HMPREF1089_RS21930 or HMPREF1089_RS26030 or HMPREF1089_RS14185 or HMPREF1089_RS01555) or (HMPREF1089_RS01550 or HMPREF1089_RS21935 or HMPREF1089_RS04135 or HMPREF1089_RS19715 or HMPREF1089_RS26035 or HMPREF1089_RS14190)

10. D-xylulose-5-phosphate:thiamin diphosphate glycolaldehydetransferase (TDPGAT)
   proton + Thiamine diphosphate + D-xylulose 5-phosphate(2-) ⇌ alpha,beta-Dihydroxyethyl-ThDP + Glyceraldehyde 3-phosphate  (cytosol)
   Genes: WP_002575683.1

11. Transketolase (TKT1), EC 2.2.1.1
   alpha-D-Ribose 5-phosphate + D-xylulose 5-phosphate(2-) ⇌ Glyceraldehyde 3-phosphate + Sedoheptulose 7-phosphate  (cytosol)
   Genes: (WP_002575807.1 or WP_002577705.1 or WP_002577103.1 or WP_002577704.1 or WP_051074896.1 or WP_002578031.1 or WP_002578030.1 or HMPREF1089_RS04170 or WP_002574202.1 or WP_002574201.1 or WP_002577102.1) or (HMPREF1089_RS19710 or HMPREF1089_RS04140 or HMPREF1089_RS21930 or HMPREF1089_RS26030 or HMPREF1089_RS14185 or HMPREF1089_RS01555) or (HMPREF1089_RS19715 or HMPREF1089_RS26035 or HMPREF1089_RS14190 or HMPREF1089_RS04135 or HMPREF1089_RS21935 or HMPREF1089_RS01550)

12. ATPSedoheptulose 7-phosphate 1-phosphotransferase (PFK_3), EC 2.7.1.11
   ATP + Sedoheptulose 7-phosphate → ADP + proton + Sedoheptulose 1,7-bisphosphate  (cytosol)
   Genes: HMPREF1089_RS04660 or HMPREF1089_RS09390 or HMPREF1089_RS00445 or WP_002564617.1 or HMPREF1089_RS25885 or HMPREF1089_RS00195 or HMPREF1089_RS13195 or WP_002574359.1 or WP_002576277.1 or WP_002578738.1 or HMPREF1089_RS13225 or WP_002565848.1 or WP_002576307.1 or WP_002575739.1

13. 2-Deoxy-D-Ribose 1-Phosphate 1, 5-Phosphomutase Ec:5.4.2.7 (r0570)
   2-Deoxy-D-ribose 1-phosphate ⇌ 2-deoxy-D-ribose 5-phosphate(2-)  (cytosol)
   Genes: (HMPREF1089_RS20450 or WP_002577961.1) or HMPREF1089_RS04440

14. beta-D-Glucose-6-phosphateNADP+ 1-oxoreductase (G6PBDH), EC 1.1.1.49
   beta-D-glucose 6-phosphate + Nicotinamide adenine dinucleotide phosphate ⇌ 6-phospho-D-glucono-1,5-lactone + proton + Nicotinamide adenine dinucleotide phosphate - reduced  (cytosol)
   Genes: HMPREF1089_RS24325 or WP_002577343.1

15. 6-Phosphogluconolactonase (PGL), EC 3.1.1.31
   6-phospho-D-glucono-1,5-lactone + Water → 6-Phospho-D-gluconate + proton  (cytosol)
   Genes: HMPREF1089_RS17370 or HMPREF1089_RS21715 or HMPREF1089_RS30265 or HMPREF1089_RS24315 or HMPREF1089_RS27715 or HMPREF1089_RS23085 or WP_002576823.1

16. Phosphogluconate Dehydrogenase (GND), EC 1.1.1.351, 1.1.1.44
   6-Phospho-D-gluconate + Nicotinamide adenine dinucleotide phosphate → Carbon dioxide + Nicotinamide adenine dinucleotide phosphate - reduced + D-ribulose 5-phosphate(2-)  (cytosol)
   Genes: HMPREF1089_RS24320

17. Ribulose 5-Phosphate 3-Epimerase (RPE), EC 5.1.3.1
   D-ribulose 5-phosphate(2-) ⇌ D-xylulose 5-phosphate(2-)  (cytosol)
   Genes: (HMPREF1089_RS13640 or WP_002574297.1 or WP_002577827.1 or WP_002574887.1 or HMPREF1089_RS09795) or (HMPREF1089_RS23600 or WP_002577448.1)

18. Ribose-5-Phosphate Isomerase (RPI), EC 5.3.1.6
   alpha-D-Ribose 5-phosphate ⇌ D-ribulose 5-phosphate(2-)  (cytosol)
   Genes: HMPREF1089_RS24330 or (HMPREF1089_RS27725 or WP_002577096.1 or HMPREF1089_RS29875 or WP_002576822.1 or HMPREF1089_RS00205 or HMPREF1089_RS26065 or WP_002576305.1) or (WP_002577342.1 or WP_002569887.1)

19. phosphogluconate dehydrogenase, NAD-dependent (GND2)
   6-Phospho-D-gluconate + Nicotinamide adenine dinucleotide → Carbon dioxide + Nicotinamide adenine dinucleotide - reduced + D-ribulose 5-phosphate(2-)  (cytosol)
   Genes: HMPREF1089_RS24320

20. glucose 6-phosphate dehydrogenase (G6PDH2)
   D-Glucose 6-phosphate + Nicotinamide adenine dinucleotide phosphate → 6-phospho-D-glucono-1,5-lactone + proton + Nicotinamide adenine dinucleotide phosphate - reduced  (cytosol)
   Genes: HMPREF1089_RS24325 or WP_002577343.1

21. Phosphopentomutase (PPM), EC 5.4.2.-, 5.4.2.2, 5.4.2.7
   alpha-D-Ribose 1-phosphate ⇌ alpha-D-Ribose 5-phosphate  (cytosol)
   Genes: (WP_002577961.1 or HMPREF1089_RS20450) or HMPREF1089_RS04440

22. Phosphoribosylpyrophosphate Synthetase (PRPPS), EC 2.7.6.1
   ATP + alpha-D-Ribose 5-phosphate ⇌ AMP + proton + 5-Phospho-alpha-D-ribose 1-diphosphate  (cytosol)
   Genes: HMPREF1089_RS22685 or HMPREF1089_RS12320

23. Ribokinase (RBK), EC 2.7.1.15
   ATP + D-ribose → ADP + proton + alpha-D-Ribose 5-phosphate  (cytosol)
   Genes: HMPREF1089_RS07660 or HMPREF1089_RS04455 or WP_002574218.1 or HMPREF1089_RS27555 or HMPREF1089_RS06995 or HMPREF1089_RS24435 or HMPREF1089_RS15655 or HMPREF1089_RS14090 or HMPREF1089_RS24660 or HMPREF1089_RS10735 or WP_002575742.1 or WP_002576845.1 or WP_002577328.1 or HMPREF1089_RS04635

24. D-Ribulokinase (RBK_D), EC 2.7.1.47
   ATP + D-ribulose → ADP + proton + D-ribulose 5-phosphate(2-)  (cytosol)
   Genes: HMPREF1089_RS06630 or (HMPREF1089_RS24710 or WP_002577297.1)

25. L-ribulokinase (L-ribulose) (RBK_L1), EC 2.7.1.16
   ATP + L-Ribulose → ADP + proton + L-Ribulose 5-phosphate  (cytosol)
   Genes: HMPREF1089_RS06630

26. Xylitol Dehydrogenase (D-Xyulose-Forming) (XYLTD_Dr), EC 1.1.1.9
   Nicotinamide adenine dinucleotide + xylitol ⇌ proton + Nicotinamide adenine dinucleotide - reduced + D-xylulose  (cytosol)
   Genes: HMPREF1089_RS19700

27. Xylulokinase (XYLK), EC 2.7.1.17
   ATP + D-xylulose → ADP + proton + D-xylulose 5-phosphate(2-)  (cytosol)
   Genes: HMPREF1089_RS06860 or HMPREF1089_RS13635 or HMPREF1089_RS14260 or HMPREF1089_RS28940 or HMPREF1089_RS26910 or HMPREF1089_RS18815 or HMPREF1089_RS14200 or HMPREF1089_RS25050 or HMPREF1089_RS01630

Genes: WP_002569728.1, HMPREF1089_RS10735, HMPREF1089_RS24660, WP_002575742.1, WP_002576845.1, WP_002577328.1, HMPREF1089_RS04635, HMPREF1089_RS07660, WP_002574218.1, HMPREF1089_RS27555, HMPREF1089_RS04455, HMPREF1089_RS06995, HMPREF1089_RS15655, HMPREF1089_RS24435, HMPREF1089_RS14090, HMPREF1089_RS20445, HMPREF1089_RS24440, HMPREF1089_RS22465, HMPREF1089_RS09030, HMPREF1089_RS26885, HMPREF1089_RS24605, HMPREF1089_RS00440, HMPREF1089_RS24635, HMPREF1089_RS10740, HMPREF1089_RS24600, HMPREF1089_RS07675, HMPREF1089_RS00435, HMPREF1089_RS28935, HMPREF1089_RS04460, HMPREF1089_RS28945, HMPREF1089_RS28225, HMPREF1089_RS28920, HMPREF1089_RS24215, HMPREF1089_RS18520, HMPREF1089_RS28430, HMPREF1089_RS28195, HMPREF1089_RS13705, HMPREF1089_RS13265, WP_002574355.1, HMPREF1089_RS24325, WP_002577343.1, HMPREF1089_RS06145, HMPREF1089_RS24320, HMPREF1089_RS04660, HMPREF1089_RS09390, HMPREF1089_RS00445, WP_002564617.1, HMPREF1089_RS25885, HMPREF1089_RS00195, HMPREF1089_RS13195, WP_002574359.1, WP_002576277.1, WP_002578738.1, HMPREF1089_RS13225, WP_002565848.1, WP_002576307.1, WP_002575739.1, HMPREF1089_RS17370, HMPREF1089_RS21715, HMPREF1089_RS30265, HMPREF1089_RS24315, HMPREF1089_RS27715, HMPREF1089_RS23085, WP_002576823.1, WP_002577961.1, HMPREF1089_RS20450, HMPREF1089_RS04440, HMPREF1089_RS22685, HMPREF1089_RS12320, HMPREF1089_RS06630, HMPREF1089_RS24710, WP_002577297.1, HMPREF1089_RS13640, WP_002574297.1, WP_002577827.1, WP_002574887.1, HMPREF1089_RS09795, HMPREF1089_RS23600, WP_002577448.1, HMPREF1089_RS24330, HMPREF1089_RS27725, WP_002577096.1, HMPREF1089_RS29875, WP_002576822.1, HMPREF1089_RS00205, HMPREF1089_RS26065, WP_002576305.1, WP_002577342.1, WP_002569887.1, HMPREF1089_RS27565, WP_002569030.1, WP_002575683.1, WP_002575807.1, WP_002577705.1, WP_002577103.1, WP_002577704.1, WP_051074896.1, WP_002578031.1, WP_002578030.1, HMPREF1089_RS04170, WP_002574202.1, WP_002574201.1, WP_002577102.1, HMPREF1089_RS19710, HMPREF1089_RS04140, HMPREF1089_RS21930, HMPREF1089_RS26030, HMPREF1089_RS14185, HMPREF1089_RS01555, HMPREF1089_RS19715, HMPREF1089_RS26035, HMPREF1089_RS14190, HMPREF1089_RS04135, HMPREF1089_RS21935, HMPREF1089_RS01550, HMPREF1089_RS06860, HMPREF1089_RS13635, HMPREF1089_RS14260, HMPREF1089_RS28940, HMPREF1089_RS26910, HMPREF1089_RS18815, HMPREF1089_RS14200, HMPREF1089_RS25050, HMPREF1089_RS01630, HMPREF1089_RS19700